One subsystem of Path2Models BMID000000142666, a genome-scale metabolic model of Helicobacter pylori HUP-B14: 18 reactions and 15 genes.
The model assigns no subsystems; reactions are grouped by the KEGG pathway of their KEGG reaction, so a group may be only a fragment of its pathway. Arrows are two-way because the pipeline did not curate directions.

1. oxalosuccinate carboxy-lyase (2-oxoglutarate-forming), EC 1.1.1.41, 1.1.1.42, 4.1.1.-
   H(+) + oxalatosuccinate(3-) <=> CO(2) + 2-oxoglutarate  (intracellular)
   Genes: HPB14_00130
   KEGG R00268

2. 2-oxoglutarate:ferredoxin oxidoreductase (decarboxylating), EC 1.2.7.3
   2 H(+) + CO(2) + 2 reduced ferredoxin + succinyl-CoA(5-) <=> CoA + 2 oxidized ferredoxin + 2-oxoglutarate  (intracellular)
   Genes: HPB14_03730 or HPB14_03735 or HPB14_03740 or HPB14_03745
   KEGG R01197

3. Isocitrate:NAD+ oxidoreductase (decarboxylating), EC 1.1.1.286, 1.1.1.41
   NAD(+) + isocitrate(3-) <=> NADH(2-) + CO(2) + 2-oxoglutarate  (intracellular)
   Genes: HPB14_00130
   KEGG R00709

4. R00621, EC 1.2.4.2
   2 H(+) + 2-oxoglutarate + Thiamine diphosphate <=> CO(2) + 3-Carboxy-1-hydroxypropyl-ThPP  (intracellular)
   Genes: HPB14_03730 or HPB14_03735 or HPB14_03740 or HPB14_03745
   KEGG R00621

5. R03316, EC 1.2.4.2
   [Dihydrolipoyllysine-residue succinyltransferase] S-succinyldihydrolipoyllysine + Thiamine diphosphate <=> 3-Carboxy-1-hydroxypropyl-ThPP + Enzyme N6-(lipoyl)lysine  (intracellular)
   Genes: HPB14_03730 or HPB14_03735 or HPB14_03740 or HPB14_03745
   KEGG R03316

6. enzyme N6-(dihydrolipoyl)lysine:NAD+ oxidoreductase, EC 1.8.1.4
   H(+) + NADH(2-) + Enzyme N6-(lipoyl)lysine <=> dihydrolipoylprotein + NAD(+)  (intracellular)
   Genes: HPB14_03730 or HPB14_03735 or HPB14_03740 or HPB14_03745 or HPB14_05185 or HPB14_05190 or HPB14_05195 or HPB14_05200
   KEGG R07618

7. succinyl-CoA:enzyme N6-(dihydrolipoyl)lysine S-succinyltransferase, EC 2.3.1.61
   dihydrolipoylprotein + succinyl-CoA(5-) <=> CoA + [Dihydrolipoyllysine-residue succinyltransferase] S-succinyldihydrolipoyllysine  (intracellular)
   Genes: HPB14_03730 or HPB14_03735 or HPB14_03740 or HPB14_03745
   KEGG R02570

8. acetyl-CoA:enzyme N6-(dihydrolipoyl)lysine S-acetyltransferase, EC 2.3.1.12
   dihydrolipoylprotein + acetyl-CoA(4-) <=> CoA + [Dihydrolipoyllysine-residue acetyltransferase] S-acetyldihydrolipoyllysine  (intracellular)
   Genes: HPB14_05185 or HPB14_05190 or HPB14_05195 or HPB14_05200
   KEGG R02569

9. R03270, EC 1.2.4.1
   H(+) + [Dihydrolipoyllysine-residue acetyltransferase] S-acetyldihydrolipoyllysine + Thiamine diphosphate <=> 2-Hydroxyethyl-ThPP + Enzyme N6-(lipoyl)lysine  (intracellular)
   Genes: HPB14_05185 or HPB14_05190 or HPB14_05195 or HPB14_05200
   KEGG R03270

10. pyruvate:thiamin diphosphate acetaldehydetransferase (decarboxylating), EC 1.2.4.1, 2.2.1.6, 4.1.1.1
   H(+) + H(+) + pyruvate + Thiamine diphosphate <=> CO(2) + 2-Hydroxyethyl-ThPP  (intracellular)
   Genes: HPB14_05185 or HPB14_05190 or HPB14_05195 or HPB14_05200
   KEGG R00014

11. pyruvate:ferredoxin 2-oxidoreductase (CoA-acetylating), EC 1.2.7.-, 1.2.7.1
   H(+) + CO(2) + reduced ferredoxin + acetyl-CoA(4-) <=> CoA + oxidized ferredoxin + pyruvate  (intracellular)
   Genes: HPB14_05185 or HPB14_05190 or HPB14_05195 or HPB14_05200
   KEGG R01196

12. Isocitrate:NADP+ oxidoreductase, EC 1.1.1.42
   H(+) + oxalatosuccinate(3-) + NADPH <=> NADP(+) + isocitrate(3-)  (intracellular)
   Genes: HPB14_00130
   KEGG R01899

13. isocitrate hydro-lyase (cis-aconitate-forming), EC 4.2.1.3
   H2O + cis-aconitate(3-) <=> isocitrate(3-)  (intracellular)
   Genes: HPB14_02770
   KEGG R01900

14. citrate hydro-lyase (cis-aconitate-forming), EC 4.2.1.3, 4.2.1.4
   H2O + cis-aconitate(3-) <=> citrate  (intracellular)
   Genes: HPB14_02770
   KEGG R01325

15. acetyl-CoA:oxaloacetate C-acetyltransferase (thioester-hydrolysing), EC 2.3.3.1, 2.3.3.3, 4.1.3.7
   H2O + acetyl-CoA(4-) + oxaloacetate <=> H(+) + CoA + citrate  (intracellular)
   Genes: HPB14_00125
   KEGG R00351

16. acetyl-CoA:oxaloacetate C-acetyltransferase [(pro-S)-carboxymethyl-forming, ADP-phosphorylating], EC 2.3.3.8, 4.1.3.6
   CoA + citrate + ATP <=> acetyl-CoA(4-) + oxaloacetate + ADP + phosphate  (intracellular)
   Genes: HPB14_00125
   KEGG R00352

17. Succinate:ubiquinone oxidoreductase, EC 1.3.5.1
   succinate(2-) + Ubiquinone <=> Ubiquinol + fumarate(2-)  (intracellular)
   Genes: HPB14_00925 or HPB14_00930 or HPB14_00935
   KEGG R02164

18. (S)-malate hydro-lyase (fumarate-forming), EC 4.2.1.2
   H2O + fumarate(2-) <=> (S)-malate  (intracellular)
   Genes: HPB14_06340
   KEGG R01082

Subsystem: Citrate cycle (TCA cycle)